Retinol metabolism in Gramella forsetii (strain KT0803)
Subsystem of Path2Models BMID000000140425, a genome-scale metabolic model of Gramella forsetii (strain KT0803). It holds 3 reactions and 5 genes.
The model assigns no subsystems; reactions are grouped by the KEGG pathway of their KEGG reaction, so a group may be only a fragment of its pathway. Arrows are two-way because the pipeline did not curate directions.

1. retinol:NAD+ oxidoreductase, EC 1.1.1.1, 1.1.1.105
   H(+) + NADH(2-) + retinal ⇌ all-trans-retinol + NAD(+)  (intracellular)
   Genes: GFO_1574 or GFO_2086

2. retinol: NADP+ oxidoreductase, EC 1.1.1.-, 1.1.1.105, 1.1.1.300
   H(+) + retinal + NADPH ⇌ all-trans-retinol + NADP(+)  (intracellular)
   Genes: GFO_1574 or GFO_2086

3. retinyl-palmitate palmitohydrolase, EC 3.1.1.-, 3.1.1.1, 3.1.1.13, 3.1.1.21, 3.1.1.3, 3.1.1.64
   H2O + all-trans-retinyl palmitate ⇌ H(+) + palmitate + all-trans-retinol  (intracellular)
   Genes: MetaCyc_GI79_1452_MONOMER or MetaCyc_GI79_2152_MONOMER or MetaCyc_GI79_2628_MONOMER